Path2Models BMID000000141523: Vitamin B6 metabolism
Organism: Arcanobacterium haemolyticum (strain ATCC 9345 / DSM 20595 / NBRC 15585 / NCTC 8452 / 11018)
1 reaction and 2 genes.
The model assigns no subsystems; reactions are grouped by the KEGG pathway of their KEGG reaction, so a group may be only a fragment of its pathway. Arrows are two-way because the pipeline did not curate directions.

1. Pyridoxal 5-phosphate synthase (MNXR60414_i), EC 4.3.3.6
   H(+) + pyridoxal 5'-phosphate + 3 H2O + L-glutamate + phosphate <-> D-ribulose 5-phosphate(2-) + L-glutamine zwitterion + D-glyceraldehyde 3-phosphate  (intracellular)
   Genes: Arch_1140 or Arch_1141
   KEGG R07456

Genes: Arch_1140, Arch_1141